phaeogem Phytophthora infestans: formate assimilation into 5,10-methylenetetrahydrofolate
Organism: Phytophthora infestans
3 reactions and 10 genes.

1. Formate:tetrahydrofolate ligase (ADP-forming) (FORMATETHFLIG-RXN)
   a tetrahydrofolate + ATP + formate → an N10-formyltetrahydrofolate + ADP + phosphate  (cytosol)
   Genes: (PITG_22572T0) or (PITG_12873T0) or (PITG_03681T0) or (PITG_00543T0)

2. 5,10-Methenyltetrahydrofolate 5-hydrolase(decyclizing) (METHENYLTHFCYCLOHYDRO-RXN)
   a 5,10-methenyltetrahydrofolate + H2O ⇌ an N10-formyltetrahydrofolate + H+  (cytosol)
   Genes: (PITG_03681T0) or (PITG_22572T0) or (PITG_12873T0) or (PITG_00543T0) or (PITG_04708T0 and PITG_04683T0) or (PITG_04031T0) or (PITG_04032T0) or (PITG_21053T0)

3. 5,10-methylenetetrahydrofolate:NADP+ oxidoreductase (METHYLENETHFDEHYDROG-NADP-RXN)
   a 5,10-methylenetetrahydrofolate + NADP+ ⇌ a 5,10-methenyltetrahydrofolate + NADPH  (cytosol)
   Genes: (PITG_22572T0) or (PITG_12873T0) or (PITG_03681T0) or (PITG_21979T0) or (PITG_04708T0 and PITG_04683T0) or (PITG_00543T0)